removal of superoxide radicals in an organism or community that the file does not name
Subsystem of Oxford Tomato Core Model (rtsantos3/RiceMM), a genome-scale metabolic model of an organism or community that the file does not name. It holds 3 reactions.

reaction | equation | compartment | EC | gene rule | PMID
SUPEROX_DISMUT_RXN_p: SUPEROX-DISMUT-RXN:Superoxide dismutase | 2 SUPER-OXIDE + 2 H+ -> OXYGEN-MOLECULE + HYDROGEN-PEROXIDE | plastid | 1.15.1.1 | - | -
SUPEROX_DISMUT_RXN_c: SUPEROX-DISMUT-RXN:Superoxide dismutase | 2 H+ + 2 SUPER-OXIDE -> HYDROGEN-PEROXIDE + OXYGEN-MOLECULE | cytoplasm | 1.15.1.1 | - | -
CATAL_RXN_x: CATAL-RXN:Catalase | 2 HYDROGEN-PEROXIDE -> OXYGEN-MOLECULE + 2 H2O | peroxisome | 1.11.1.6 | - | -